Indole alkaloid biosynthesis in Methylobacterium nodulans (strain ORS2060 / LMG 21967)
Subsystem of Path2Models BMID000000141570, a genome-scale metabolic model of Methylobacterium nodulans (strain ORS2060 / LMG 21967). It holds 1 reaction and 2 genes.
The model assigns no subsystems; reactions are grouped by the KEGG pathway of their KEGG reaction, so a group may be only a fragment of its pathway. Arrows are two-way because the pipeline did not curate directions.

1. L-Tryptophan decarboxy-lyase (MNXR3344_i), EC 4.1.1.28
   H(+) + L-tryptophan zwitterion <=> CO(2) + tryptaminium  (intracellular)
   Genes: Mnod_1238 or MetaCyc_GCZK_1248_MONOMER